Anaplerotic Reactions in Escherichia coli str. K-12 substr. MG1655 (genome 511145.185)
Subsystem of BiGGr 511145_185, a genome-scale metabolic model of Escherichia coli str. K-12 substr. MG1655 (genome 511145.185). It holds 7 reactions and 10 genes.
The model file names no subsystems; reactions are grouped by the subsystem or pathway that their identifiers have in BiGG, VMH, KEGG or MetaCyc, so a group may be only a fragment of its pathway.

- isocitrate(3-) => glyoxylate + succinate(2-) in the cytosol. Isocitrate lyase (EC 4.1.3.1), encoded by HJCJAKPC_03940.
- acetyl-CoA(4-) + glyoxylate + H2O => coenzyme A(4-) + hydron + (S)-malate(2-) in the cytosol. malate synthase (EC 2.3.3.9), encoded by HJCJAKPC_03941 or HJCJAKPC_00563. Rhea 18181.
- (S)-malate(2-) + NAD(1-) => CO2 + NADH(2-) + pyruvate in the cytosol. malic enzyme (NAD) (EC 1.1.1.38, 1.1.1.39), encoded by HJCJAKPC_02061. Rhea 12653.
- (S)-malate(2-) + NADP(3-) => CO2 + NADPH(4-) + pyruvate in the cytosol. malic enzyme (NADP) (EC 1.1.1.40), encoded by HJCJAKPC_01073. Rhea 18253.
- H2O + triphosphate(4-) => hydron + phosphate + diphosphate(3-) in the cytosol. inorganic triphosphatase (EC 3.6.1.25), encoded by HJCJAKPC_01031 or HJCJAKPC_00792 or HJCJAKPC_00487. Rhea 14157.
- ATP(4-) + oxaloacetate(2-) => ADP(3-) + CO2 + phosphonatoenolpyruvate in the cytosol. phosphoenolpyruvate carboxykinase (EC 4.1.1.49), encoded by HJCJAKPC_00142. Rhea 18617.
- CO2 + H2O + phosphonatoenolpyruvate => hydron + oxaloacetate(2-) + phosphate in the cytosol. phosphoenolpyruvate carboxylase (EC 4.1.1.31), encoded by HJCJAKPC_04000.

Genes: HJCJAKPC_00142, HJCJAKPC_02061, HJCJAKPC_03940, HJCJAKPC_04000, HJCJAKPC_03941, HJCJAKPC_00563, HJCJAKPC_01073, HJCJAKPC_01031, HJCJAKPC_00792, HJCJAKPC_00487